One subsystem of AGORA2 Anaerococcus prevotii DSM 20548, a genome-scale metabolic model of Anaerococcus prevotii DSM 20548, version 2.01: 8 reactions and 6 genes.

1. Phosphoacetylglucosamine Mutase, EC 5.4.2.3
   N-acetyl-D-glucosamine 6-phosphate(2-) ⇌ N-Acetyl-D-glucosamine 1-phosphate  (cytosol)
   Genes: g.2043.peg.46

2. UDP-N-Acetylglucosamine Diphosphorylase, EC 2.7.7.23
   N-Acetyl-D-glucosamine 1-phosphate + H+ + UTP → Diphosphate + UDP-N-acetyl-alpha-D-glucosamine(2-)  (cytosol)
   Genes: 525919.6.1082_5_4.peg

3. UDP-N-acetylglucosamine 2-epimerase, EC 5.1.3.14
   UDP-N-acetyl-alpha-D-glucosamine(2-) ⇌ UDP-N-acetyl-D-mannosamine  (cytosol)

4. beta-1,4-N-acetylmannosaminyltransferase, EC 2.4.1.187
   UDP-N-acetyl-D-mannosamine + Undecaprenyl diphospho N-acetyl-glucosamine ⇌ N-Acetyl-beta-D-mannosaminyl-1,4-N-acetyl-D- glucosaminyldiphosphoundecaprenol + H+ + UDP  (cytosol)

5. UDP-N-Acetylglucosamine 4-Epimerase, EC 5.1.3.7
   UDP-N-acetyl-alpha-D-glucosamine(2-) ⇌ UDP-N-acetyl-D-galactosamine(2-)  (cytosol)
   Genes: g.2043.peg.98

6. UDP-N-acetylglucosamine 1-carboxyvinyltransferase (EC 2.5.1.7)
   Phosphoenolpyruvate + UDP-N-acetyl-alpha-D-glucosamine(2-) ⇌ phosphate + UDP-N-acetyl-3-O-(1-carboxyvinyl)-D-glucosamine  (cytosol)
   Genes: g.2043.peg.1716

7. Glucosamine-6-Phosphate Deaminase, EC 3.5.99.6
   D-Glucosamine 6-phosphate + H2O → D-Fructose 6-phosphate + Ammonium  (cytosol)
   Genes: g.2043.peg.997

8. Glutamine-Fructose-6-Phosphate Transaminase, EC 2.6.1.16
   D-Fructose 6-phosphate + L-glutamine → D-Glucosamine 6-phosphate + L-glutamate  (cytosol)
   Genes: 525919.6.128.peg

Genes: g.2043.peg.46, g.2043.peg.997, 525919.6.128.peg, g.2043.peg.98, g.2043.peg.1716, 525919.6.1082_5_4.peg

Subsystem: Aminosugar metabolism